A KEGG organism pathway
Organism: Gordonia sp. 135 (Prokaryotes > Bacteria > Actinomycetota > Gordonia)
Genes are placed on KEGG's reference pathway by orthology. The organism may not use every step.
Only part of this genome's gene assignments is listed here.

[Reactions]
1-Hydroxymethylnaphthalene => 1-Naphthaldehyde. 1-Hydroxymethylnaphthalene + NAD+ <=> 1-Naphthaldehyde + NADH + H+ (R06917, EC 1.1.1.1). Catalysed by S-(hydroxymethyl)glutathione dehydrogenase / alcohol dehydrogenase: GKZ92_14995; acetaldehyde dehydrogenase / alcohol dehydrogenase: adhE (GKZ92_12655); alcohol dehydrogenase, propanol-preferring: GKZ92_11050, GKZ92_17265, GKZ92_20405.
(2-Naphthyl)methanol => 2-Naphthaldehyde. (2-Naphthyl)methanol + NAD+ <=> 2-Naphthaldehyde + NADH + H+ (R06927, EC 1.1.1.1). Catalysed by S-(hydroxymethyl)glutathione dehydrogenase / alcohol dehydrogenase: GKZ92_14995; acetaldehyde dehydrogenase / alcohol dehydrogenase: adhE; alcohol dehydrogenase, propanol-preferring: GKZ92_11050, GKZ92_17265, GKZ92_20405.

The pathway described above: Naphthalene degradation - Gordonia sp. 135
KEGG pathway god00626
Class: Metabolism > Xenobiotics biodegradation and metabolism
